filtered-Reactions.tbl (DriesClose/Validation-PaRMMoSaHN): NADH to cytochrome bo oxidase electron transfer I
Organism: an organism or community that the file does not name
13 reactions and 6 genes.

1. quinone reductase, EC 7.1.1.2, 1.6.5.3
   H+ + NADH + Menaquinone 7 -> NAD + mql7  (cytosol)
   Genes: HFBJIN_11105

2. NADH:ubiquinone oxidoreductase, EC 7.1.1.2, 1.6.5.3
   H+ + NADH + Q -> NAD + QH2  (cytosol)
   Genes: (HFBJIN_15510 and HFBJIN_15515 and HFBJIN_15520 and HFBJIN_15540 and HFBJIN_20885) or HFBJIN_11105

3. NADH dehydrogenase (ubiquinone-8 & 3 protons) (periplasm), EC 7.1.1.2, 1.6.5.3
   5 H+ [cytosol] + NADH [cytosol] + Ubiquinone-8 [cytosol] <-> NAD [cytosol] + 4 H+ [extracellular space] + Ubiquinol-8 [cytosol]
   Genes: HFBJIN_11105

4. dihydronicotinamide adenine dinucleotide-coenzyme Q reductase, EC 7.1.1.2, 1.6.5.3
   H+ + NADH + Ubiquinone-8 -> NAD + Ubiquinol-8  (cytosol)
   Genes: HFBJIN_11105

5. Complex I dehydrogenase, EC 7.1.1.2, 1.6.5.3
   H+ + NADH + Ubiquinone-6 -> NAD + Ubiquinol-6  (cytosol)
   Genes: HFBJIN_11105

6. NADH dehydrogenase (menaquinone-7 & 4 protons), EC 7.1.1.2, 1.6.5.3
   5 H+ [cytosol] + NADH [cytosol] + Menaquinone 7 [cytosol] -> NAD [cytosol] + 4 H+ [extracellular space] + mql7 [cytosol]
   Genes: HFBJIN_11105

7. NADH dehydrogenase (methylmenaquinone-7 & 4 protons), EC 7.1.1.2, 1.6.5.3
   5 H+ [cytosol] + NADH [cytosol] + methylmenaquinone 7 [cytosol] <-> NAD [cytosol] + 4 H+ [extracellular space] + methymenaquinol 7 [cytosol]
   Genes: HFBJIN_11105

8. NADH dehydrogenase (menaquinone-8 & 0 protons), EC 7.1.1.2, 1.6.5.3
   H+ + NADH + Menaquinone 8 -> NAD + Menaquinol 8  (cytosol)
   Genes: HFBJIN_11105

9. NADH dehydrogenase (menaquinone-8 & 3 protons) (periplasm), EC 7.1.1.2, 1.6.5.3
   NAD [cytosol] + 3 H+ [extracellular space] + Menaquinol 8 [cytosol] -> 4 H+ [cytosol] + NADH [cytosol] + Menaquinone 8 [cytosol]
   Genes: HFBJIN_11105

10. NADH dehydrogenase (menaquinone-8 & 2 protons), EC 7.1.1.2, 1.6.5.3
   3 H+ [cytosol] + NADH [cytosol] + Menaquinone 8 [cytosol] -> NAD [cytosol] + 2 H+ [extracellular space] + Menaquinol 8 [cytosol]
   Genes: HFBJIN_11105

11. NADH dehydrogenase (demethylmenaquinone-8 & 3 protons) (periplasm), EC 7.1.1.2, 1.6.5.3
   NAD [cytosol] + 3 H+ [extracellular space] + 2-Demethylmenaquinol 8 [cytosol] -> 4 H+ [cytosol] + NADH [cytosol] + 2-Demethylmenaquinone 8 [cytosol]
   Genes: HFBJIN_11105

12. quinone reductase, EC 7.1.1.2, 1.6.5.3
   H+ + NADH + 2-Demethylmenaquinone 8 -> NAD + 2-Demethylmenaquinol 8  (cytosol)
   Genes: HFBJIN_11105

13. NADH dehydrogenase (demethylmenaquinone-8 & 2.8 protons), EC 7.1.1.2, 1.6.5.3
   3.8 H+ [cytosol] + NADH [cytosol] + 2-Demethylmenaquinone 8 [cytosol] -> NAD [cytosol] + 2.8 H+ [extracellular space] + 2-Demethylmenaquinol 8 [cytosol]
   Genes: HFBJIN_11105

Genes: HFBJIN_11105, HFBJIN_15510, HFBJIN_15515, HFBJIN_15520, HFBJIN_15540, HFBJIN_20885